Cardiolipin Biosynthesis CL(14:0/21:0/22:0/a-25:0) (SMP0632719)

Organism: Rattus norvegicus
Category: Metabolite Pathway / Metabolic
Propagated by homology from SMP0202445

Description:
Cardiolipin (CL) is an important component of the inner mitochondrial membrane where it constitutes about 20% of the total lipid composition. It is essential for the optimal function of numerous enzymes that are involved in mitochondrial energy metabolism (Wikipedia). Cardiolipin biosynthesis occurs mainly in the mitochondria, but there also exists an alternative synthesis route for CDP-diacylglycerol that takes place in the endoplasmic reticulum. This second route may supplement this pathway. All membrane-localized enzymes are coloured dark green in the image. First, dihydroxyacetone phosphate (or glycerone phosphate) from glycolysis is used by the cytosolic enzyme glycerol-3-phosphate dehydrogenase [NAD(+)] to synthesize sn-glycerol 3-phosphate. Second, the mitochondrial outer membrane enzyme glycerol-3-phosphate acyltransferase esterifies an acyl-group to the sn-1 position of sn-glycerol 3-phosphate to form 1-acyl-sn-glycerol 3-phosphate (lysophosphatidic acid or LPA). Third, the enzyme 1-acyl-sn-glycerol-3-phosphate acyltransferase converts LPA into phosphatidic acid (PA or 1,2-diacyl-sn-glycerol 3-phosphate) by esterifying an acyl-group to the sn-2 position of the glycerol backbone. PA is then transferred to the inner mitochondrial membrane to continue cardiolipin synthesis. Fourth, magnesium-dependent phosphatidate cytidylyltransferase catalyzes the conversion of PA into CDP-diacylglycerol. Fifth, CDP-diacylglycerol--glycerol-3-phosphate 3-phosphatidyltransferase synthesizes phosphatidylglycerophosphate (PGP). Sixth, phosphatidylglycerophosphatase and protein-tyrosine phosphatase dephosphorylates PGP to form phosphatidylglycerol (PG). Last, cardiolipin synthase catalyzes the synthesis of cardiolipin by transferring a phosphatidyl group from a second CDP-diacylglycerol to PG. It requires a divalent metal cation cofactor.

References:
PMID 15057822, PMID 22673903